One subsystem of KBase model GCF_000091125.1, a genome-scale metabolic model of Sphingobium indicum UT26S: 13 reactions and 14 genes.
The model file names no subsystems; reactions are grouped by the subsystem or pathway that their identifiers have in BiGG, VMH, KEGG or MetaCyc, so a group may be only a fragment of its pathway.

1. Cob(1)alamin transport via ABC system, EC 3.6.3.33
   H2O [cytosol] + ATP [cytosol] + Cbl [extracellular space] => ADP [cytosol] + Phosphate [cytosol] + H+ [cytosol] + Cbl [cytosol]
   Genes: SJA_RS13545 and SJA_RS13535 and SJA_RS13550 and SJA_RS13540

2. Na+/glutamate symport
   L-Glutamate [extracellular space] + Na+ [extracellular space] <=> L-Glutamate [cytosol] + Na+ [cytosol]
   Genes: SJA_RS06875

3. ethanesulfonate transport via ABC system
   H2O [cytosol] + ATP [cytosol] + ethanesulfonate [extracellular space] => ADP [cytosol] + Phosphate [cytosol] + H+ [cytosol] + ethanesulfonate [cytosol]
   Genes: SJA_RS18805 and SJA_RS18785 and SJA_RS00660 and SJA_RS18800

4. ATP phosphohydrolase (taurine-importing), EC 3.6.3.36, 3.A.1.17.-
   H2O [cytosol] + ATP [cytosol] + Taurine [extracellular space] => ADP [cytosol] + Phosphate [cytosol] + H+ [cytosol] + Taurine [cytosol]
   Genes: (SJA_RS18805 and SJA_RS18785 and SJA_RS00660 and SJA_RS18800) or SJA_RS18825

5. D-xylose transport in via proton symport
   H+ [extracellular space] + Xylose [extracellular space] <=> H+ [cytosol] + Xylose [cytosol]
   Genes: SJA_RS06040

6. D-glucuronate transport via proton symport, reversible, EC 2.A.1.14.-
   H+ [extracellular space] + Glucuronate [extracellular space] <=> H+ [cytosol] + Glucuronate [cytosol]
   Genes: SJA_RS17840 and SJA_RS18375

7. D-galacturonate transport via proton symport, reversible, EC 2.A.1.14.-
   H+ [extracellular space] + D-Galacturonate [extracellular space] <=> H+ [cytosol] + D-Galacturonate [cytosol]
   Genes: SJA_RS17840 and SJA_RS18375

8. Isethionate transport via ABC system
   H2O [cytosol] + ATP [cytosol] + Isethionate [extracellular space] => ADP [cytosol] + Phosphate [cytosol] + H+ [cytosol] + Isethionate [cytosol]
   Genes: SJA_RS00660 and SJA_RS18785 and SJA_RS18800 and SJA_RS18805

9. butanesulfonate transport via ABC system
   H2O [cytosol] + ATP [cytosol] + butanesulfonate [extracellular space] => ADP [cytosol] + Phosphate [cytosol] + H+ [cytosol] + butanesulfonate [cytosol]
   Genes: SJA_RS18805 and SJA_RS18785 and SJA_RS00660 and SJA_RS18800

10. manganese transport in via proton symport, EC 2.A.55.-.-
   Mn2+ [extracellular space] + H+ [extracellular space] => Mn2+ [cytosol] + H+ [cytosol]
   Genes: SJA_RS05180

11. sulfoacetate transport via ABC system
   H2O [cytosol] + ATP [cytosol] + Sulfoacetate [extracellular space] => ADP [cytosol] + Phosphate [cytosol] + H+ [cytosol] + Sulfoacetate [cytosol]
   Genes: SJA_RS18805 and SJA_RS18785 and SJA_RS00660 and SJA_RS18800

12. methanesulfonate transport via ABC system
   H2O [cytosol] + ATP [cytosol] + methanesulfonate [extracellular space] => ADP [cytosol] + Phosphate [cytosol] + H+ [cytosol] + methanesulfonate [cytosol]
   Genes: SJA_RS00660 and SJA_RS18785 and SJA_RS18800 and SJA_RS18805

13. D-glucose transport via PEP:Pyr PTS
   D-Glucose [extracellular space] + Phosphoenolpyruvate [cytosol] => Pyruvate [cytosol] + D-glucose-6-phosphate [cytosol]

Genes: SJA_RS13545, SJA_RS13535, SJA_RS13550, SJA_RS13540, SJA_RS06875, SJA_RS18805, SJA_RS18785, SJA_RS00660, SJA_RS18800, SJA_RS18825, SJA_RS06040, SJA_RS17840, SJA_RS18375, SJA_RS05180

Subsystem: Transport, Inner Membrane